One subsystem of AGORA 1.03 Atopobium parvulum DSM 20469, a genome-scale metabolic model of Atopobium parvulum DSM 20469: 7 reactions and 7 genes.

1. 2-Hydroxybutyrate:NAD+ Oxidoreductase, EC 1.1.1.27
   2-Hydroxybutyrate + Nicotinamide adenine dinucleotide <-> 2-Oxobutanoate + proton + Nicotinamide adenine dinucleotide - reduced  (cytosol)
   Genes: g.1956.peg.795

2. 2-Oxobutanoate formate lyase, EC 2.3.1, 2.3.1.54
   2-Oxobutanoate + Coenzyme A -> Formate + Propanoyl-CoA  (cytosol)
   Genes: g.1956.peg.228 or g.1956.peg.304

3. Phosphate acetyltransferase, EC 2.3.1.222, 2.3.1.8
   hydrogenphosphate + Propanoyl-CoA -> Coenzyme A + Propanoyl phosphate  (cytosol)
   Genes: g.1956.peg.995

4. Propionate kinase, EC 2.7.2.15
   ADP + Propanoyl phosphate <-> ATP + propionate  (cytosol)
   Genes: g.1956.peg.502

5. S 2 Methyl 3 oxopropanoyl CoA pyruvate carboxyltransferase
   (S)-methylmalonyl-CoA(5-) + pyruvate <-> Oxaloacetate + Propanoyl-CoA  (cytosol)
   Genes: g.1956.peg.1159

6. Malonyl CoA pyruvate carboxytransferase
   Malonyl-CoA + pyruvate <-> Acetyl-CoA + Oxaloacetate  (cytosol)
   Genes: g.1956.peg.1159

7. 3-Oxopropanoate:NADP+ oxidoreductase (decarboxylating, CoA-acetylating)
   Coenzyme A + 3-oxopropanoate + Nicotinamide adenine dinucleotide phosphate <-> proton + Malonyl-CoA + Nicotinamide adenine dinucleotide phosphate - reduced  (cytosol)
   Genes: g.1956.peg.718

Subsystem: Propanoate metabolism